One subsystem of AGORA 1.03 Eubacterium desmolans ATCC 43058, a genome-scale metabolic model of Eubacterium desmolans ATCC 43058: 10 reactions and 9 genes.

1. 3-hydroxybutyryl-CoA dehydratase
   4-Hydroxybutyryl-CoA ⇌ 3-Butenoyl-CoA + H2O  (cytosol)
   Genes: g.241166.CDS.346

2. Vinylacetyl-CoA delta3-delta2-isomerase
   3-Butenoyl-CoA ⇌ crotonoyl-CoA(4-)  (cytosol)
   Genes: g.241166.CDS.346

3. acyl-CoA dehydrogenase (butanoyl-CoA)
   crotonoyl-CoA(4-) + H+ + NADH → Butanoyl-CoA + NAD+  (cytosol)
   Genes: g.241166.CDS.1573 or g.241166.CDS.2488 or g.241166.CDS.1168 or g.241166.CDS.2222

4. butyrate---acetoacetate CoA-transferase
   acetoacetate + Butanoyl-CoA ⇌ Acetoacetyl-CoA + butyrate  (cytosol)
   Genes: g.241166.CDS.958 or g.241166.CDS.1706

5. Acetyl-CoA:acetoacetyl-CoA transferase, reversible
   Acetoacetyl-CoA + acetate ⇌ acetoacetate + Acetyl-CoA  (cytosol)
   Genes: unknown gene and g.241166.CDS.14

6. acetoacetyl-CoA reductase reversible
   Acetoacetyl-CoA + H+ + NADPH → (S)-3-hydroxybutanoyl-CoA(4-) + NADP+  (cytosol)
   Genes: g.241166.CDS.721 or g.241166.CDS.721

7. (S)-3-Hydroxybutanoyl-coa[c] 3-epimerase
   (S)-3-hydroxybutanoyl-CoA(4-) ⇌ (R)-3-hydroxybutanoyl-CoA(4-)  (cytosol)

8. Butyryl-CoA:acetate CoA-transferase
   acetate + Butanoyl-CoA → Acetyl-CoA + butyrate  (cytosol)

9. Conversion of crotonoyl-CoA to butyryl-CoA by Bcd-Etf complex
   crotonoyl-CoA(4-) + Oxidized ferredoxin + 2 H+ + 2 NADH ⇌ Butanoyl-CoA + Reduced ferredoxin + 2 NAD+  (cytosol)

10. Ferredoxin:NAD oxidoreductase, generating a proton motive force
   Reduced ferredoxin [cytosol] + NAD+ [cytosol] ⇌ Oxidized ferredoxin [cytosol] + H+ [extracellular space] + NADH [cytosol]

Genes: g.241166.CDS.346, g.241166.CDS.14, g.241166.CDS.1573, g.241166.CDS.2488, g.241166.CDS.1168, g.241166.CDS.2222, g.241166.CDS.958, g.241166.CDS.1706, g.241166.CDS.721

Subsystem: Butanoate metabolism